Genome-scale model of Yarrowia lipolytica W29 (yhong075-sketch/iyali26_gem): Pentose phosphate pathway
Organism: Yarrowia lipolytica
13 reactions and 12 genes.

- ATP + 2-deoxy-D-ribose -> ADP + 2-deoxy-D-ribose 5-phosphate in the cytoplasm. deoxyribokinase (EC 2.7.1.15), encoded by YALI1_B19576g.
- ATP + D-ribose -> ADP + ribose-5-phosphate in the cytoplasm. ribokinase (EC 2.7.1.15), encoded by YALI1_B19576g.
- D-ribulose 5-phosphate <-> ribose-5-phosphate in the cytoplasm. ribose-5-phosphate isomerase (EC 5.3.1.6), encoded by COBRAProtein609 or COBRAProtein610.
- ribose-5-phosphate + D-xylulose 5-phosphate <-> glyceraldehyde 3-phosphate + sedoheptulose 7-phosphate + 2 H+_p+1 in the cytoplasm. transketolase 1 (EC 2.2.1.1), encoded by COBRAProtein646.
- D-erythrose 4-phosphate + D-xylulose 5-phosphate <-> D-fructose 6-phosphate + glyceraldehyde 3-phosphate + 4 H+_p+1 in the cytoplasm. transketolase 2 (EC 2.2.1.1), encoded by COBRAProtein646.
- ATP + D-gluconate + H+_p+1 -> ADP + 6-phospho-D-gluconate in the cytoplasm. ATP:D-Gluconate 6-phosphotransferase (EC 2.7.1.12), encoded by YALI1_F11199g.
- NADP(+)_C21H28N7O17P3 + 6-phospho-D-gluconate -> NADPH + CO2 + D-ribulose 5-phosphate + H+_p+1 in the cytoplasm. phosphogluconate dehydrogenase (EC 1.1.1.44), encoded by YALI1_B20462g.
- H+_p+1 + NADPH + 5-Keto-D-Gluconic Acid -> NADP(+)_C21H28N7O17P3 + D-gluconate in the cytoplasm. D-Gluconate:NADP+ 5-oxidoreductase (EC 1.1.1.-, 1.1.1.69), no gene assigned.
- NADP(+)_C21H28N7O17P3 + D-glucose 6-phosphate -> H+_p+1 + NADPH + 6-O-phosphono-D-glucono-1,5-lactone in the cytoplasm. glucose 6-phosphate dehydrogenase (EC 1.1.1.49, 1.1.1.47, 1.1.1.363), encoded by COBRAProtein359.
- H2O + 6-O-phosphono-D-glucono-1,5-lactone -> 6-phospho-D-gluconate in the cytoplasm. 6-phosphogluconolactonase (EC 3.1.1.31), encoded by YALI1_C26276g or COBRAProtein70.
- D-ribulose 5-phosphate <-> D-xylulose 5-phosphate in the cytoplasm. ribulose 5-phosphate 3-epimerase (EC 5.1.3.1), encoded by YALI1_C16621g.
- glyceraldehyde 3-phosphate + sedoheptulose 7-phosphate <-> D-erythrose 4-phosphate + D-fructose 6-phosphate in the cytoplasm. transaldolase (EC 2.2.1.2), encoded by YALI1_F20914g.
- ATP + sedoheptulose 7-phosphate -> ADP + sedoheptulose 1,7-bisphosphate in the cytoplasm. phosphofructokinase (s7p) (EC 2.7.1.11), encoded by COBRAProtein563.